gapfilled_cpd00345_c0 (C-CoMP-STC/GEM-mit1002): Thiamine metabolism
Organism: an organism or community that the file does not name
7 reactions and 4 genes.
The model file names no subsystems; reactions are grouped by the subsystem or pathway that their identifiers have in BiGG, VMH, KEGG or MetaCyc, so a group may be only a fragment of its pathway.

reaction | equation | compartment | EC | gene rule | PMID
rxn02484_c0: ATP:4-amino-5-hydroxymethyl-2-methylpyrimidine 5-phosphotransferase | ATP + Toxopyrimidine => ADP + H+ + 4-Amino-5-phosphomethyl-2-methylpyrimidine | cytosol | 2.7.1.49 | 91 | -
rxn03108_c0: ATP:4-amino-2-methyl-5-phosphomethylpyrimidine phosphotransferase | ATP + H+ + 4-Amino-5-phosphomethyl-2-methylpyrimidine => ADP + 4-Amino-2-methyl-5-diphosphomethylpyrimidine | cytosol | 2.7.4.7 | 91 | -
rxn02305_c0: 2-methyl-4-amino-5-hydroxymethylpyrimidine-diphosphate:4-methyl-5-(2-phosphoethyl)-thiazole 2-methyl-4-aminopyridine-5-methenyltransferase | 4-Methyl-5--2-phosphoethyl-thiazole + 4-Amino-2-methyl-5-diphosphomethylpyrimidine => PPi + Thiamine phosphate | cytosol | 2.5.1.3 | 91 | -
rxn00438_c0: ATP:thiamin-phosphate phosphotransferase | ATP + H+ + Thiamine phosphate => ADP + TPP | cytosol | 2.7.4.16 | 2605 | -
rxn23042_c0: thiamine-phosphate diphosphorylase | 2 H+ + 4-Amino-2-methyl-5-diphosphomethylpyrimidine + 2-(2-Carboxy-4-methylthiazol-5-yl)ethyl phosphate => CO2 + PPi + Thiamine phosphate | cytosol | 2.5.1.3 | 91 | -
rxn20643_c0: thiC (gene name) | S-Adenosyl-L-methionine + AIR <=> Formate + L-Methionine + H+ + CO + 4-Amino-5-phosphomethyl-2-methylpyrimidine + 5'-Deoxyadenosine | cytosol | 4.1.99.17 | 92 | -
rxn03909_c0: 1-Deoxy-D-xylulose-5-phosphate pyruvate-lyase (carboxylating) | Pyruvate + H+ + Glyceraldehyde3-phosphate => CO2 + 1-deoxy-D-xylulose5-phosphate | cytosol | 2.2.1.7 | 2603 | -